One subsystem of AGORA2 Streptococcus mutans SM4, a genome-scale metabolic model of Streptococcus mutans SM4, version 2.01: 18 reactions and 3 genes.

- L-alanyl-L-aspartate + H2O <=> L-alanine + L-aspartate in the cytosol. Hydrolysis of L-alanyl-L-aspartate (EC 3.4.11.23), encoded by (SMU97_RS08710 or WP_002262966.1) or SMU97_RS02170.
- L-alanyl-L-glutamine + H2O <=> L-alanine + L-glutamine in the cytosol. Hydrolysis of L-alanyl-L-glutamine (EC 3.4.11.23), encoded by (WP_002262966.1 or SMU97_RS08710) or SMU97_RS02170.
- L-alanyl-L-glutamate + H2O <=> L-alanine + L-glutamate in the cytosol. Hydrolysis of L-alanyl-L-glutamate (EC 3.4.11.23), encoded by (WP_002262966.1 or SMU97_RS08710) or SMU97_RS02170.
- L-alanylglycine + H2O <=> L-alanine + Glycine in the cytosol. Hydrolysis of L-alanylglycine (EC 3.4.11.23), encoded by (SMU97_RS08710 or WP_002262966.1) or SMU97_RS02170.
- L-alanyl-L-histidine + H2O <=> L-alanine + L-histidine in the cytosol. Hydrolysis of L-alanyl-L-histidine (EC 3.4.11.23), encoded by (SMU97_RS08710 or WP_002262966.1) or SMU97_RS02170.
- L-alanyl-L-leucine + H2O <=> L-alanine + L-leucine in the cytosol. Hydrolysis of L-alanyl-L-leucine (EC 3.4.11.23), encoded by (WP_002262966.1 or SMU97_RS08710) or SMU97_RS02170.
- L-alanyl-L-threonine + H2O <=> L-alanine + L-threonine in the cytosol. Hydrolysis of L-alanyl-L-threonine (EC 3.4.11.23), encoded by (SMU97_RS08710 or WP_002262966.1) or SMU97_RS02170.
- H2O + L-methionyl-L-alanine <=> L-alanine + L-methionine in the cytosol. Hydrolysis of L-methionyl-L-alanine (EC 3.4.11.23), encoded by (SMU97_RS08710 or WP_002262966.1) or SMU97_RS02170.
- Glycyl-L-methionine + H2O <=> Glycine + L-methionine in the cytosol. Hydrolysis of Glycyl-L-methionine (EC 3.4.11.23), encoded by (WP_002262966.1 or SMU97_RS08710) or SMU97_RS02170.
- Glycyl-L-asparagine + H2O <=> L-asparagine + Glycine in the cytosol. Hydrolysis of Glycyl-L-asparagine (EC 3.4.11.23), encoded by (WP_002262966.1 or SMU97_RS08710) or SMU97_RS02170.
- Glycyl-L-aspartate + H2O <=> L-aspartate + Glycine in the cytosol. Hydrolysis of Glycyl-L-aspartate (EC 3.4.11.23), encoded by (WP_002262966.1 or SMU97_RS08710) or SMU97_RS02170.
- Glycyl-L-glutamine + H2O <=> L-glutamine + Glycine in the cytosol. Hydrolysis of Glycyl-L-glutamine (EC 3.4.11.23), encoded by (SMU97_RS08710 or WP_002262966.1) or SMU97_RS02170.
- Glycyl-L-glutamate + H2O <=> L-glutamate + Glycine in the cytosol. Hydrolysis of Glycyl-L-glutamate (EC 3.4.11.23), encoded by (WP_002262966.1 or SMU97_RS08710) or SMU97_RS02170.
- Glycylleucine + H2O <=> Glycine + L-leucine in the cytosol. Hydrolysis of Glycylleucine (EC 3.4.11.2), encoded by (WP_002262966.1 or SMU97_RS08710) or SMU97_RS02170.
- Glycylphenylalanine + H2O <=> Glycine + L-phenylalanine in the cytosol. Hydrolysis of Glycylphenylalanine (EC 3.4.11.2), encoded by (SMU97_RS08710 or WP_002262966.1) or SMU97_RS02170.
- Glycylproline + H2O <=> Glycine + L-proline in the cytosol. Hydrolysis of Prolylglycine (EC 3.4.13.18), encoded by (SMU97_RS08710 or WP_002262966.1) or SMU97_RS02170.
- Glycyl-L-tyrosine + H2O <=> Glycine + L-tyrosine in the cytosol. Hydrolysis of Glycyl-L-tyrosine (EC 3.4.11.23), encoded by (SMU97_RS08710 or WP_002262966.1) or SMU97_RS02170.
- Gly-Cys + H2O => L-cysteine + Glycine in the cytosol. Gly-Cys aminopeptidase, encoded by (WP_002262966.1 or SMU97_RS08710) or SMU97_RS02170.

Genes: SMU97_RS08710, WP_002262966.1, SMU97_RS02170

Subsystem: Peptide metabolism